Fatty acid biosynthesis - Klebsiella pneumoniae blaNDM-1
KEGG pathway kpb00061
Organism: Klebsiella pneumoniae blaNDM-1 (Prokaryotes > Bacteria > Enterobacteria > Klebsiella)
Genes are placed on KEGG's reference pathway by orthology. The organism may not use every step.
Class: Metabolism > Lipid metabolism

Fatty acid biosynthesis, elongation (module M00083, complete in this genome)
Step 1: Acetyl-[acyl-carrier protein] + Malonyl-[acyl-carrier protein] => Acetoacetyl-[acp]. Acetyl-[acyl-carrier protein] + Malonyl-[acyl-carrier protein] <=> Acetoacetyl-[acp] + CO2 + Acyl-carrier protein (R04355, EC 2.3.1.179, 2.3.1.41). Catalysed by 3-oxoacyl-[acyl-carrier-protein] synthase I: FH42_09680; 3-oxoacyl-[acyl-carrier-protein] synthase II: FH42_04920, FH42_01315.
Step 2: Acetoacetyl-[acp] <=> (3R)-3-Hydroxybutanoyl-[acyl-carrier protein]. (3R)-3-Hydroxybutanoyl-[acyl-carrier protein] + NADP+ <=> Acetoacetyl-[acp] + NADPH + H+ (R04533, EC 1.1.1.100). Catalysed by 3-oxoacyl-[acyl-carrier protein] reductase: FH42_04490, FH42_22175, fabG (FH42_01305), FH42_24130.
Step 3: (3R)-3-Hydroxybutanoyl-[acyl-carrier protein] <=> But-2-enoyl-[acyl-carrier protein]. (3R)-3-Hydroxybutanoyl-[acyl-carrier protein] <=> But-2-enoyl-[acyl-carrier protein] + H2O (R04428, EC 4.2.1.59). Catalysed by 3-hydroxyacyl-[acyl-carrier protein] dehydratase / trans-2-decenoyl-[acyl-carrier protein] isomerase: FH42_00795; 3-hydroxyacyl-[acyl-carrier-protein] dehydratase: FH42_21810.
Step 4: But-2-enoyl-[acyl-carrier protein] <=> Butyryl-[acp]. Butyryl-[acp] + NAD+ <=> But-2-enoyl-[acyl-carrier protein] + NADH + H+ (R04429, EC 1.3.1.9). Catalysed by enoyl-[acyl-carrier protein] reductase I: FH42_02315. Alternatively: Butyryl-[acp] + NADP+ <=> But-2-enoyl-[acyl-carrier protein] + NADPH + H+ (R04430, EC 1.3.1.10). Catalysed by enoyl-[acyl-carrier protein] reductase I: FH42_02315.
Step 5: Butyryl-[acp] + Malonyl-[acyl-carrier protein] => 3-Oxohexanoyl-[acp]. Butyryl-[acp] + Malonyl-[acyl-carrier protein] <=> 3-Oxohexanoyl-[acp] + CO2 + Acyl-carrier protein (R04952, EC 2.3.1.179, 2.3.1.41). Catalysed by 3-oxoacyl-[acyl-carrier-protein] synthase I: FH42_09680; 3-oxoacyl-[acyl-carrier-protein] synthase II: FH42_04920, FH42_01315.
Step 6: 3-Oxohexanoyl-[acp] <=> (3R)-3-Hydroxyhexanoyl-[acyl-carrier protein]. (3R)-3-Hydroxyhexanoyl-[acyl-carrier protein] + NADP+ <=> 3-Oxohexanoyl-[acp] + NADPH + H+ (R04953, EC 1.1.1.100). Catalysed by 3-oxoacyl-[acyl-carrier protein] reductase: FH42_04490, FH42_22175, fabG, FH42_24130.
Step 7: (3R)-3-Hydroxyhexanoyl-[acyl-carrier protein] <=> trans-Hex-2-enoyl-[acp]. (3R)-3-Hydroxyhexanoyl-[acyl-carrier protein] <=> trans-Hex-2-enoyl-[acp] + H2O (R04954, EC 4.2.1.59). Catalysed by 3-hydroxyacyl-[acyl-carrier protein] dehydratase / trans-2-decenoyl-[acyl-carrier protein] isomerase: FH42_00795; 3-hydroxyacyl-[acyl-carrier-protein] dehydratase: FH42_21810.
Step 8: trans-Hex-2-enoyl-[acp] <=> Hexanoyl-[acp]. Hexanoyl-[acp] + NAD+ <=> trans-Hex-2-enoyl-[acp] + NADH + H+ (R04955, EC 1.3.1.9). Catalysed by enoyl-[acyl-carrier protein] reductase I: FH42_02315. Alternatively: Hexanoyl-[acp] + NADP+ <=> trans-Hex-2-enoyl-[acp] + NADPH + H+ (R04956, EC 1.3.1.10). Catalysed by enoyl-[acyl-carrier protein] reductase I: FH42_02315.
Step 9: Hexanoyl-[acp] + Malonyl-[acyl-carrier protein] => 3-Oxooctanoyl-[acp]. Hexanoyl-[acp] + Malonyl-[acyl-carrier protein] <=> 3-Oxooctanoyl-[acp] + CO2 + Acyl-carrier protein (R04957, EC 2.3.1.179, 2.3.1.41). Catalysed by 3-oxoacyl-[acyl-carrier-protein] synthase I: FH42_09680; 3-oxoacyl-[acyl-carrier-protein] synthase II: FH42_04920, FH42_01315.
Step 10: 3-Oxooctanoyl-[acp] <=> (3R)-3-Hydroxyoctanoyl-[acyl-carrier protein]. (3R)-3-Hydroxyoctanoyl-[acyl-carrier protein] + NADP+ <=> 3-Oxooctanoyl-[acp] + NADPH + H+ (R04536, EC 1.1.1.100). Catalysed by 3-oxoacyl-[acyl-carrier protein] reductase: FH42_04490, FH42_22175, fabG, FH42_24130.
Step 11: (3R)-3-Hydroxyoctanoyl-[acyl-carrier protein] <=> trans-Oct-2-enoyl-[acp]. (3R)-3-Hydroxyoctanoyl-[acyl-carrier protein] <=> trans-Oct-2-enoyl-[acp] + H2O (R04537, EC 4.2.1.59). Catalysed by 3-hydroxyacyl-[acyl-carrier protein] dehydratase / trans-2-decenoyl-[acyl-carrier protein] isomerase: FH42_00795; 3-hydroxyacyl-[acyl-carrier-protein] dehydratase: FH42_21810.
Step 12: trans-Oct-2-enoyl-[acp] <=> Octanoyl-[acp]. Octanoyl-[acp] + NAD+ <=> trans-Oct-2-enoyl-[acp] + NADH + H+ (R04958, EC 1.3.1.9). Catalysed by enoyl-[acyl-carrier protein] reductase I: FH42_02315. Alternatively: Octanoyl-[acp] + NADP+ <=> trans-Oct-2-enoyl-[acp] + NADPH + H+ (R04959, EC 1.3.1.10). Catalysed by enoyl-[acyl-carrier protein] reductase I: FH42_02315.
Step 13: Octanoyl-[acp] + Malonyl-[acyl-carrier protein] => 3-Oxodecanoyl-[acp]. Octanoyl-[acp] + Malonyl-[acyl-carrier protein] <=> 3-Oxodecanoyl-[acp] + CO2 + Acyl-carrier protein (R04960, EC 2.3.1.179, 2.3.1.41). Catalysed by 3-oxoacyl-[acyl-carrier-protein] synthase I: FH42_09680; 3-oxoacyl-[acyl-carrier-protein] synthase II: FH42_04920, FH42_01315.
Step 14: 3-Oxodecanoyl-[acp] <=> (3R)-3-Hydroxydecanoyl-[acyl-carrier protein]. (3R)-3-Hydroxydecanoyl-[acyl-carrier protein] + NADP+ <=> 3-Oxodecanoyl-[acp] + NADPH (R04534, EC 1.1.1.100). Catalysed by 3-oxoacyl-[acyl-carrier protein] reductase: FH42_04490, FH42_22175, fabG, FH42_24130.
Step 15: (3R)-3-Hydroxydecanoyl-[acyl-carrier protein] <=> trans-Dec-2-enoyl-[acp]. (3R)-3-Hydroxydecanoyl-[acyl-carrier protein] <=> trans-Dec-2-enoyl-[acp] + H2O (R04535, EC 4.2.1.59). Catalysed by 3-hydroxyacyl-[acyl-carrier protein] dehydratase / trans-2-decenoyl-[acyl-carrier protein] isomerase: FH42_00795; 3-hydroxyacyl-[acyl-carrier-protein] dehydratase: FH42_21810.
Step 16: trans-Dec-2-enoyl-[acp] <=> Decanoyl-[acp]. Decanoyl-[acp] + NAD+ <=> trans-Dec-2-enoyl-[acp] + NADH + H+ (R04961, EC 1.3.1.9). Catalysed by enoyl-[acyl-carrier protein] reductase I: FH42_02315. Alternatively: Decanoyl-[acp] + NADP+ <=> trans-Dec-2-enoyl-[acp] + NADPH + H+ (R04962, EC 1.3.1.10). Catalysed by enoyl-[acyl-carrier protein] reductase I: FH42_02315.
Step 17: Decanoyl-[acp] + Malonyl-[acyl-carrier protein] => 3-Oxododecanoyl-[acp]. Decanoyl-[acp] + Malonyl-[acyl-carrier protein] <=> 3-Oxododecanoyl-[acp] + CO2 + Acyl-carrier protein (R04963, EC 2.3.1.179, 2.3.1.41). Catalysed by 3-oxoacyl-[acyl-carrier-protein] synthase I: FH42_09680; 3-oxoacyl-[acyl-carrier-protein] synthase II: FH42_04920, FH42_01315.
Step 18: 3-Oxododecanoyl-[acp] <=> (3R)-3-Hydroxydodecanoyl-[acyl-carrier protein]. (3R)-3-Hydroxydodecanoyl-[acyl-carrier protein] + NADP+ <=> 3-Oxododecanoyl-[acp] + NADPH + H+ (R04964, EC 1.1.1.100). Catalysed by 3-oxoacyl-[acyl-carrier protein] reductase: FH42_04490, FH42_22175, fabG, FH42_24130.
Step 19: (3R)-3-Hydroxydodecanoyl-[acyl-carrier protein] <=> trans-Dodec-2-enoyl-[acp]. (3R)-3-Hydroxydodecanoyl-[acyl-carrier protein] <=> trans-Dodec-2-enoyl-[acp] + H2O (R04965, EC 4.2.1.59). Catalysed by 3-hydroxyacyl-[acyl-carrier protein] dehydratase / trans-2-decenoyl-[acyl-carrier protein] isomerase: FH42_00795; 3-hydroxyacyl-[acyl-carrier-protein] dehydratase: FH42_21810.
Step 20: trans-Dodec-2-enoyl-[acp] <=> Dodecanoyl-[acyl-carrier protein]. Dodecanoyl-[acyl-carrier protein] + NAD+ <=> trans-Dodec-2-enoyl-[acp] + NADH + H+ (R04724, EC 1.3.1.9). Catalysed by enoyl-[acyl-carrier protein] reductase I: FH42_02315. Alternatively: Dodecanoyl-[acyl-carrier protein] + NADP+ <=> trans-Dodec-2-enoyl-[acp] + NADPH + H+ (R04725, EC 1.3.1.10). Catalysed by enoyl-[acyl-carrier protein] reductase I: FH42_02315.
Step 21: Dodecanoyl-[acyl-carrier protein] + Malonyl-[acyl-carrier protein] => 3-Oxotetradecanoyl-[acp]. Dodecanoyl-[acyl-carrier protein] + Malonyl-[acyl-carrier protein] <=> 3-Oxotetradecanoyl-[acp] + CO2 + Acyl-carrier protein (R04726, EC 2.3.1.179, 2.3.1.41). Catalysed by 3-oxoacyl-[acyl-carrier-protein] synthase I: FH42_09680; 3-oxoacyl-[acyl-carrier-protein] synthase II: FH42_04920, FH42_01315.
Step 22: 3-Oxotetradecanoyl-[acp] <=> (3R)-3-Hydroxytetradecanoyl-[acyl-carrier protein]. (3R)-3-Hydroxytetradecanoyl-[acyl-carrier protein] + NADP+ <=> 3-Oxotetradecanoyl-[acp] + NADPH + H+ (R04566, EC 1.1.1.100). Catalysed by 3-oxoacyl-[acyl-carrier protein] reductase: FH42_04490, FH42_22175, fabG, FH42_24130.
Step 23: (3R)-3-Hydroxytetradecanoyl-[acyl-carrier protein] <=> trans-Tetradec-2-enoyl-[acp]. (3R)-3-Hydroxytetradecanoyl-[acyl-carrier protein] <=> trans-Tetradec-2-enoyl-[acp] + H2O (R04568, EC 4.2.1.59). Catalysed by 3-hydroxyacyl-[acyl-carrier protein] dehydratase / trans-2-decenoyl-[acyl-carrier protein] isomerase: FH42_00795; 3-hydroxyacyl-[acyl-carrier-protein] dehydratase: FH42_21810.
Step 24: trans-Tetradec-2-enoyl-[acp] <=> Tetradecanoyl-[acp]. Tetradecanoyl-[acp] + NAD+ <=> trans-Tetradec-2-enoyl-[acp] + NADH + H+ (R04966, EC 1.3.1.9). Catalysed by enoyl-[acyl-carrier protein] reductase I: FH42_02315. Alternatively: Tetradecanoyl-[acp] + NADP+ <=> trans-Tetradec-2-enoyl-[acp] + NADPH + H+ (R04967, EC 1.3.1.10). Catalysed by enoyl-[acyl-carrier protein] reductase I: FH42_02315.
Step 25: Tetradecanoyl-[acp] + Malonyl-[acyl-carrier protein] => 3-Oxohexadecanoyl-[acp]. Tetradecanoyl-[acp] + Malonyl-[acyl-carrier protein] <=> 3-Oxohexadecanoyl-[acp] + CO2 + Acyl-carrier protein (R04968, EC 2.3.1.179, 2.3.1.41). Catalysed by 3-oxoacyl-[acyl-carrier-protein] synthase I: FH42_09680; 3-oxoacyl-[acyl-carrier-protein] synthase II: FH42_04920, FH42_01315.
Step 26: 3-Oxohexadecanoyl-[acp] <=> (3R)-3-Hydroxypalmitoyl-[acyl-carrier protein]. (3R)-3-Hydroxypalmitoyl-[acyl-carrier protein] + NADP+ <=> 3-Oxohexadecanoyl-[acp] + NADPH + H+ (R04543, EC 1.1.1.100). Catalysed by 3-oxoacyl-[acyl-carrier protein] reductase: FH42_04490, FH42_22175, fabG, FH42_24130.
Step 27: (3R)-3-Hydroxypalmitoyl-[acyl-carrier protein] <=> trans-Hexadec-2-enoyl-[acp]. (3R)-3-Hydroxypalmitoyl-[acyl-carrier protein] <=> trans-Hexadec-2-enoyl-[acp] + H2O (R04544, EC 4.2.1.59). Catalysed by 3-hydroxyacyl-[acyl-carrier protein] dehydratase / trans-2-decenoyl-[acyl-carrier protein] isomerase: FH42_00795; 3-hydroxyacyl-[acyl-carrier-protein] dehydratase: FH42_21810.
Step 28: trans-Hexadec-2-enoyl-[acp] <=> Hexadecanoyl-[acp]. Hexadecanoyl-[acp] + NAD+ <=> trans-Hexadec-2-enoyl-[acp] + NADH + H+ (R04969, EC 1.3.1.9). Catalysed by enoyl-[acyl-carrier protein] reductase I: FH42_02315. Alternatively: Hexadecanoyl-[acp] + NADP+ <=> trans-Hexadec-2-enoyl-[acp] + NADPH + H+ (R04970, EC 1.3.1.10). Catalysed by enoyl-[acyl-carrier protein] reductase I: FH42_02315.

Fatty acid biosynthesis, initiation (module M00082, complete in this genome)
Step 1: Acetyl-CoA <=> Malonyl-CoA. ATP + Acetyl-CoA + HCO3- <=> ADP + Orthophosphate + Malonyl-CoA (R00742, EC 6.4.1.2). Catalysed by acetyl-CoA carboxylase, biotin carboxylase subunit: FH42_14650; acetyl-CoA carboxylase carboxyl transferase subunit alpha: FH42_21835; acetyl-CoA carboxylase carboxyl transferase subunit beta: FH42_09645; acetyl-CoA carboxylase biotin carboxyl carrier protein: FH42_14645.
Step 2: Malonyl-CoA => Malonyl-[acyl-carrier protein]. Malonyl-CoA + Acyl-carrier protein <=> CoA + Malonyl-[acyl-carrier protein] (R01626, EC 2.3.1.39). Catalysed by [acyl-carrier-protein] S-malonyltransferase: FH42_01300.
Step 3: From the substrate of step 1: Acetyl-CoA => Acetyl-[acyl-carrier protein]. Reaction R01624. No gene is listed for this step.
Step 4: Acetyl-[acyl-carrier protein] + Malonyl-[acyl-carrier protein] => Acetoacetyl-[acp]. Reaction R04355 (FH42_09680, FH42_04920, FH42_01315), as in step 1 of module M00083.
- Alternative to steps 3-4: Acetyl-CoA + Malonyl-[acyl-carrier protein] => Acetoacetyl-[acp]. Acetyl-CoA + Malonyl-[acyl-carrier protein] <=> Acetoacetyl-[acp] + CoA + CO2 (R10707, EC 2.3.1.180). Catalysed by 3-oxoacyl-[acyl-carrier-protein] synthase III: FH42_01295.

Further reactions
- Hexadecanoic acid => Palmitoyl-CoA. ATP + Hexadecanoic acid + CoA <=> AMP + Palmitoyl-CoA + Diphosphate (R01280, EC 6.2.1.3). Catalysed by long-chain-fatty-acid---CoA ligase: FH42_07695.
- Acyl-[acyl-carrier protein] + Malonyl-[acyl-carrier protein] => 3-Oxoacyl-[acyl-carrier protein]. Acyl-[acyl-carrier protein] + Malonyl-[acyl-carrier protein] <=> 3-Oxoacyl-[acyl-carrier protein] + CO2 + Acyl-carrier protein (R02768, EC 2.3.1.179, 2.3.1.41). Catalysed by 3-oxoacyl-[acyl-carrier-protein] synthase I: FH42_09680; 3-oxoacyl-[acyl-carrier-protein] synthase II: FH42_04920, FH42_01315.
- 3-Oxoacyl-[acyl-carrier protein] <=> (3R)-3-Hydroxyacyl-[acyl-carrier protein]. (3R)-3-Hydroxyacyl-[acyl-carrier protein] + NADP+ <=> 3-Oxoacyl-[acyl-carrier protein] + NADPH + H+ (R02767, EC 1.1.1.100). Catalysed by 3-oxoacyl-[acyl-carrier protein] reductase: FH42_04490, FH42_22175, fabG, FH42_24130.
- (3R)-3-Hydroxyacyl-[acyl-carrier protein] <=> trans-2,3-Dehydroacyl-[acyl-carrier protein]. (3R)-3-Hydroxyacyl-[acyl-carrier protein] <=> trans-2,3-Dehydroacyl-[acyl-carrier protein] + H2O (R10208, EC 4.2.1.59). Catalysed by 3-hydroxyacyl-[acyl-carrier protein] dehydratase / trans-2-decenoyl-[acyl-carrier protein] isomerase: FH42_00795; 3-hydroxyacyl-[acyl-carrier-protein] dehydratase: FH42_21810.
- trans-2,3-Dehydroacyl-[acyl-carrier protein] <=> Acyl-[acyl-carrier protein]. Acyl-[acyl-carrier protein] + NAD+ <=> trans-2,3-Dehydroacyl-[acyl-carrier protein] + NADH + H+ (R01403, EC 1.3.1.9). Catalysed by enoyl-[acyl-carrier protein] reductase I: FH42_02315.
- trans-2,3-Dehydroacyl-[acyl-carrier protein] <=> Acyl-[acyl-carrier protein]. Acyl-[acyl-carrier protein] + NADP+ <=> trans-2,3-Dehydroacyl-[acyl-carrier protein] + NADPH + H+ (R01404, EC 1.3.1.10). Catalysed by enoyl-[acyl-carrier protein] reductase I: FH42_02315.
- Hexadecanoyl-[acp] + Malonyl-[acyl-carrier protein] => 3-Oxostearoyl-[acp]. Hexadecanoyl-[acp] + Malonyl-[acyl-carrier protein] <=> 3-Oxostearoyl-[acp] + Acyl-carrier protein + CO2 (R07762, EC 2.3.1.179, 2.3.1.41). Catalysed by 3-oxoacyl-[acyl-carrier-protein] synthase I: FH42_09680; 3-oxoacyl-[acyl-carrier-protein] synthase II: FH42_04920, FH42_01315.
- 3-Oxostearoyl-[acp] <=> (3R)-3-Hydroxyoctadecanoyl-[acyl-carrier protein]. 3-Oxostearoyl-[acp] + NADPH + H+ <=> (3R)-3-Hydroxyoctadecanoyl-[acyl-carrier protein] + NADP+ (R07763, EC 1.1.1.100). Catalysed by 3-oxoacyl-[acyl-carrier protein] reductase: FH42_04490, FH42_22175, fabG, FH42_24130.
- (3R)-3-Hydroxyoctadecanoyl-[acyl-carrier protein] <=> (2E)-Octadecenoyl-[acp]. (3R)-3-Hydroxyoctadecanoyl-[acyl-carrier protein] <=> (2E)-Octadecenoyl-[acp] + H2O (R07764, EC 2.3.1.-, 4.2.1.-). Catalysed by 3-hydroxyacyl-[acyl-carrier-protein] dehydratase: FH42_21810.
- (2E)-Octadecenoyl-[acp] <=> Octadecanoyl-[acyl-carrier protein]. (2E)-Octadecenoyl-[acp] + NADH + H+ <=> Octadecanoyl-[acyl-carrier protein] + NAD+ (R07765, EC 1.3.1.9). Catalysed by enoyl-[acyl-carrier protein] reductase I: FH42_02315.
- trans-Dec-2-enoyl-[acp] <=> cis-Dec-3-enoyl-[acp] (R07639, EC 5.3.3.14). Catalysed by 3-hydroxyacyl-[acyl-carrier protein] dehydratase / trans-2-decenoyl-[acyl-carrier protein] isomerase: FH42_00795.
- Long-chain fatty acid => Long-chain acyl-CoA. ATP + Long-chain fatty acid + CoA <=> AMP + Diphosphate + Long-chain acyl-CoA (R00390, EC 6.2.1.3). Catalysed by long-chain-fatty-acid---CoA ligase: FH42_07695.

Other genes on the map
- FH42_01310: acyl carrier protein [K02078]

Compounds on the reference map, across all species
Acetyl-CoA; Malonyl-CoA; Palmitoyl-CoA; Acyl-[acyl-carrier protein]; Acyl-carrier protein; Hexadecanoic acid; Malonate; Long-chain fatty acid; 3-Oxoacyl-[acyl-carrier protein]; trans-2,3-Dehydroacyl-[acyl-carrier protein]; (9Z)-Octadecenoic acid; Oleoyl-[acyl-carrier protein]; Malonyl-[acyl-carrier protein]; (3R)-3-Hydroxyacyl-[acyl-carrier protein]; Octadecanoic acid; Decanoic acid; Dodecanoic acid; Long-chain acyl-CoA; Acetyl-[acyl-carrier protein]; Octadecanoyl-[acyl-carrier protein]; cis-Dec-3-enoyl-[acp]; But-2-enoyl-[acyl-carrier protein]; (3R)-3-Hydroxybutanoyl-[acyl-carrier protein]; (3R)-3-Hydroxydecanoyl-[acyl-carrier protein]; (3R)-3-Hydroxyoctanoyl-[acyl-carrier protein]; (3R)-3-Hydroxypalmitoyl-[acyl-carrier protein]; (3R)-3-Hydroxytetradecanoyl-[acyl-carrier protein]; Dodecanoyl-[acyl-carrier protein]; Acetoacetyl-[acp]; Butyryl-[acp]; 3-Oxohexanoyl-[acp]; (3R)-3-Hydroxyhexanoyl-[acyl-carrier protein]; trans-Hex-2-enoyl-[acp]; Hexanoyl-[acp]; 3-Oxooctanoyl-[acp]; trans-Oct-2-enoyl-[acp]; Octanoyl-[acp]; 3-Oxodecanoyl-[acp]; trans-Dec-2-enoyl-[acp]; Decanoyl-[acp]; 3-Oxododecanoyl-[acp]; (3R)-3-Hydroxydodecanoyl-[acyl-carrier protein]; trans-Dodec-2-enoyl-[acp]; 3-Oxotetradecanoyl-[acp]; trans-Tetradec-2-enoyl-[acp]; Tetradecanoyl-[acp]; 3-Oxohexadecanoyl-[acp]; trans-Hexadec-2-enoyl-[acp]; Hexadecanoyl-[acp]; Octanoic acid; Tetradecanoic acid; (9Z)-Hexadecenoic acid; 3-Oxostearoyl-[acp]; (3R)-3-Hydroxyoctadecanoyl-[acyl-carrier protein]; (2E)-Octadecenoyl-[acp]; Hexadecenoyl-[acyl-carrier protein]; Long-chain acyl-[acyl-carrier protein]; n-7 Unsaturated acyl-[acyl-carrier protein]

Modules complete in this genome
- beta-Oxidation, acyl-CoA synthesis (M00086)
- Fatty acid biosynthesis, initiation (M00082)
- Fatty acid biosynthesis, elongation (M00083)

Related pathways
- Citrate cycle (TCA cycle); Fatty acid degradation; beta-Alanine metabolism; Glycerolipid metabolism; Glycerophospholipid metabolism; Pyruvate metabolism; Lipoic acid metabolism
